# Cardiolipin Biosynthesis CL(18:0/20:2(11Z,14Z)/22:5(7Z,10Z,13Z,16Z,19Z)/20:4(5Z,8Z,11Z,14Z)) (SMP0213158)

Organism: Homo sapiens
Category: Metabolite Pathway / Metabolic

## Description
Cardiolipin (CL) is an important component of the inner mitochondrial membrane where it constitutes about 20% of the total lipid composition. It is essential for the optimal function of numerous enzymes that are involved in mitochondrial energy metabolism (Wikipedia). Cardiolipin biosynthesis occurs mainly in the mitochondria, but there also exists an alternative synthesis route for CDP-diacylglycerol that takes place in the endoplasmic reticulum. This second route may supplement this pathway. All membrane-localized enzymes are coloured dark green in the image. First, dihydroxyacetone phosphate (or glycerone phosphate) from glycolysis is used by the cytosolic enzyme glycerol-3-phosphate dehydrogenase [NAD(+)] to synthesize sn-glycerol 3-phosphate. Second, the mitochondrial outer membrane enzyme glycerol-3-phosphate acyltransferase esterifies an acyl-group to the sn-1 position of sn-glycerol 3-phosphate to form 1-acyl-sn-glycerol 3-phosphate (lysophosphatidic acid or LPA). Third, the enzyme 1-acyl-sn-glycerol-3-phosphate acyltransferase converts LPA into phosphatidic acid (PA or 1,2-diacyl-sn-glycerol 3-phosphate) by esterifying an acyl-group to the sn-2 position of the glycerol backbone. PA is then transferred to the inner mitochondrial membrane to continue cardiolipin synthesis. Fourth, magnesium-dependent phosphatidate cytidylyltransferase catalyzes the conversion of PA into CDP-diacylglycerol. Fifth, CDP-diacylglycerol--glycerol-3-phosphate 3-phosphatidyltransferase synthesizes phosphatidylglycerophosphate (PGP). Sixth, phosphatidylglycerophosphatase and protein-tyrosine phosphatase dephosphorylates PGP to form phosphatidylglycerol (PG). Last, cardiolipin synthase catalyzes the synthesis of cardiolipin by transferring a phosphatidyl group from a second CDP-diacylglycerol to PG. It requires a divalent metal cation cofactor.

## Reactions among these elements
1. Dihydroxyacetone phosphate + NADH => Glycerol 3-phosphate + NAD; catalysed by Glycerol-3-phosphate dehydrogenase [NAD(+)], cytoplasmic (GPD1)
2. LysoPA(18:0/0:0) + Eicosadienoyl-CoA => Coenzyme A + PA(18:0/20:2(11Z,14Z)); catalysed by 1-Acyl-sn-glycerol-3-phosphate acyltransferase epsilon

## Proteins
Glycerol-3-phosphate dehydrogenase [NAD(+)], cytoplasmic (GPD1, P21695); 1-Acyl-sn-glycerol-3-phosphate acyltransferase epsilon (AGPAT5, Q9NUQ2); Phosphatidate cytidylyltransferase 2 (CDS2, O95674); CDP-diacylglycerol--glycerol-3-phosphate 3-phosphatidyltransferase, mitochondrial (PGS1, Q32NB8); Phosphatidylglycerophosphatase and protein-tyrosine phosphatase 1 (PTPMT1, Q8WUK0); Cardiolipin synthase (CRLS1, Q9UJA2); Glycerol-3-phosphate acyltransferase

## Genes in the diagram
GPAM

## Metabolites
CDP-DG(22:5(7Z,10Z,13Z,16Z,19Z)/20:4(5Z,8Z,11Z,14Z)); Coenzyme A; Cytidine monophosphate; Cytidine triphosphate; Dihydroxyacetone phosphate; Eicosadienoyl-CoA; Glycerol 3-phosphate; Heptadecanoyl-CoA; Hydrogen Ion; LysoPA(18:0/0:0); NAD; NADH; PA(18:0/20:2(11Z,14Z)); PG(16:0/16:0); Phosphate; Pyrophosphate; Water

## References
PMID 16678169, PMID 21173190, PMID 22409430, PMID 18238778, PMID 24549054, PMID 7772607, PMID 14702039, PMID 17974005